# Cardiolipin Biosynthesis CL(a-13:0/a-17:0/i-12:0/a-21:0)[rac] (SMP0366282)

Organism: Homo sapiens
Category: Metabolite Pathway / Metabolic

## Summary
Cardiolipin (CL) is an important component of the inner mitochondrial membrane where it constitutes about 20% of the total lipid composition. It is essential for the optimal function of numerous enzymes that are involved in mitochondrial energy metabolism (Wikipedia). Cardiolipin biosynthesis occurs mainly in the mitochondria, but there also exists an alternative synthesis route for CDP-diacylglycerol that takes place in the endoplasmic reticulum. This second route may supplement this pathway. All membrane-localized enzymes are coloured dark green in the image. First, dihydroxyacetone phosphate (or glycerone phosphate) from glycolysis is used by the cytosolic enzyme glycerol-3-phosphate dehydrogenase [NAD(+)] to synthesize sn-glycerol 3-phosphate. Second, the mitochondrial outer membrane enzyme glycerol-3-phosphate acyltransferase esterifies an acyl-group to the sn-1 position of sn-glycerol 3-phosphate to form 1-acyl-sn-glycerol 3-phosphate (lysophosphatidic acid or LPA). Third, the enzyme 1-acyl-sn-glycerol-3-phosphate acyltransferase converts LPA into phosphatidic acid (PA or 1,2-diacyl-sn-glycerol 3-phosphate) by esterifying an acyl-group to the sn-2 position of the glycerol backbone. PA is then transferred to the inner mitochondrial membrane to continue cardiolipin synthesis. Fourth, magnesium-dependent phosphatidate cytidylyltransferase catalyzes the conversion of PA into CDP-diacylglycerol. Fifth, CDP-diacylglycerol--glycerol-3-phosphate 3-phosphatidyltransferase synthesizes phosphatidylglycerophosphate (PGP). Sixth, phosphatidylglycerophosphatase and protein-tyrosine phosphatase dephosphorylates PGP to form phosphatidylglycerol (PG). Last, cardiolipin synthase catalyzes the synthesis of cardiolipin by transferring a phosphatidyl group from a second CDP-diacylglycerol to PG. It requires a divalent metal cation cofactor.

## Proteins
Glycerol-3-phosphate dehydrogenase [NAD(+)], cytoplasmic (GPD1, P21695); 1-Acyl-sn-glycerol-3-phosphate acyltransferase epsilon (AGPAT5, Q9NUQ2); Phosphatidate cytidylyltransferase 2 (CDS2, O95674); CDP-diacylglycerol--glycerol-3-phosphate 3-phosphatidyltransferase, mitochondrial (PGS1, Q32NB8); Phosphatidylglycerophosphatase and protein-tyrosine phosphatase 1 (PTPMT1, Q8WUK0); Cardiolipin synthase (CRLS1, Q9UJA2); Glycerol-3-phosphate acyltransferase

## Genes in the diagram
GPAM

## Metabolites
Anteisoheptadecanoyl-CoA; Anteisotridecanoyl-CoA; CDP-DG(a-13:0/a-17:0); CDP-DG(i-12:0/a-21:0); Coenzyme A; Cytidine monophosphate; Cytidine triphosphate; Dihydroxyacetone phosphate; Glycerol 3-phosphate; Hydrogen Ion; LysoPA(a-13:0/0:0); NAD; NADH; PA(a-13:0/a-17:0); PG(16:0/16:0); PGP(a-13:0/a-17:0); Phosphate; Pyrophosphate; Water

## Reactions among these elements
1. Dihydroxyacetone phosphate + NADH => Glycerol 3-phosphate + NAD; enzyme: Glycerol-3-phosphate dehydrogenase [NAD(+)], cytoplasmic (GPD1)
2. Anteisotridecanoyl-CoA + Glycerol 3-phosphate => Coenzyme A + LysoPA(a-13:0/0:0); enzyme: Glycerol-3-phosphate acyltransferase (GPAM)
3. LysoPA(a-13:0/0:0) + Anteisoheptadecanoyl-CoA => PA(a-13:0/a-17:0) + Coenzyme A; enzyme: 1-Acyl-sn-glycerol-3-phosphate acyltransferase epsilon (AGPAT5)
4. Cytidine triphosphate + PA(a-13:0/a-17:0) => Pyrophosphate + CDP-DG(a-13:0/a-17:0); enzyme: Phosphatidate cytidylyltransferase 2 (CDS2)
5. CDP-DG(a-13:0/a-17:0) + Glycerol 3-phosphate => PGP(a-13:0/a-17:0) + Cytidine monophosphate; enzyme: CDP-diacylglycerol--glycerol-3-phosphate 3-phosphatidyltransferase, mitochondrial (PGS1)

## References
PMID 16678169, PMID 21173190, PMID 22409430, PMID 16460752, PMID 24549054, PMID 7772607, PMID 14702039, PMID 17974005